Metabolic pathways - Rahnella aquatilis CIP 78.65 = ATCC 33071 (part 6 of 10)
KEGG pathway raq01100
Organism: Rahnella aquatilis CIP 78.65 = ATCC 33071 (Prokaryotes > Bacteria > Enterobacteria > Rahnella)
Genes are placed on KEGG's reference pathway by orthology. The organism may not use every step.

## Pimeloyl-ACP biosynthesis, BioC-BioH pathway, malonyl-ACP => pimeloyl-ACP (module M00572, partly present)
Step 10: Pimeloyl-[acyl-carrier protein] methyl ester <=> Pimeloyl-[acyl-carrier protein]. Pimeloyl-[acyl-carrier protein] methyl ester + H2O <=> Pimeloyl-[acyl-carrier protein] + Methanol (R09725, EC 3.1.1.85). Catalysed by pimeloyl-[acyl-carrier protein] methyl ester esterase: Rahaq2_0248.

## Cobalamin biosynthesis, cobyrinate a,c-diamide => cobalamin (module M00122, partly present)
Step 1: Cob(II)yrinate a,c diamide <=> Adenosyl cobyrinate a,c diamide. 2 ATP + 2 Cob(II)yrinate a,c diamide + [Reduced NADPH---hemoprotein reductase] <=> 2 Triphosphate + 2 Adenosyl cobyrinate a,c diamide + [Oxidized NADPH---hemoprotein reductase] (R12184, EC 2.5.1.17). Catalysed by cob(I)alamin adenosyltransferase: Rahaq2_2067.
Step 2: Adenosyl cobyrinate a,c diamide <=> Adenosyl cobyrinate hexaamide. Reaction R05225. No gene is listed for this step.
Step 3: Adenosyl cobyrinate hexaamide <=> Adenosyl cobinamide. Reaction R07302. No gene is listed for this step.
Step 4: Adenosyl cobinamide <=> Adenosyl cobinamide phosphate. Adenosyl cobinamide + ATP <=> Adenosyl cobinamide phosphate + ADP (R05221, EC 2.7.1.156). Catalysed by adenosylcobinamide kinase / adenosylcobinamide-phosphate guanylyltransferase: Rahaq2_2063. Alternatively: Adenosyl cobinamide + GTP <=> Adenosyl cobinamide phosphate + GDP (R06558, EC 2.7.1.156). Catalysed by adenosylcobinamide kinase / adenosylcobinamide-phosphate guanylyltransferase: Rahaq2_2063.
Step 5: Adenosyl cobinamide phosphate <=> Adenosine-GDP-cobinamide. Adenosyl cobinamide phosphate + GTP <=> Adenosine-GDP-cobinamide + Diphosphate (R05222, EC 2.7.7.62). Catalysed by adenosylcobinamide kinase / adenosylcobinamide-phosphate guanylyltransferase: Rahaq2_2063.
Step 6: New starting compound: Dimethylbenzimidazole <=> N1-(5-Phospho-alpha-D-ribosyl)-5,6-dimethylbenzimidazole. Nicotinate D-ribonucleotide + Dimethylbenzimidazole <=> Nicotinate + N1-(5-Phospho-alpha-D-ribosyl)-5,6-dimethylbenzimidazole + H+ (R04148, EC 2.4.2.21). Catalysed by nicotinate-nucleotide--dimethylbenzimidazole phosphoribosyltransferase: Rahaq2_2066.
Step 7: N1-(5-Phospho-alpha-D-ribosyl)-5,6-dimethylbenzimidazole <=> alpha-Ribazole. N1-(5-Phospho-alpha-D-ribosyl)-5,6-dimethylbenzimidazole + H2O <=> alpha-Ribazole + Orthophosphate (R04594, EC 3.1.3.73). Catalysed by alpha-ribazole phosphatase: Rahaq2_2065.
Step 8: Adenosine-GDP-cobinamide + alpha-Ribazole <=> Cobamide coenzyme. Cobamide coenzyme + GMP <=> Adenosine-GDP-cobinamide + alpha-Ribazole (R05223, EC 2.7.8.26). Catalysed by adenosylcobinamide-GDP ribazoletransferase: Rahaq2_2064.

## Methylcitrate cycle (module M00982, partly present)
Step 1: Oxaloacetate + Propanoyl-CoA <=> 2-Methylcitrate. Reaction R00931. No gene is listed for this step.
Step 2: 2-Methylcitrate <=> 2-Methyl-trans-aconitate. Reaction R11263. No gene is listed for this step.
Step 3: 2-Methyl-trans-aconitate <=> (Z)-But-2-ene-1,2,3-tricarboxylate. Reaction R11264. No gene is listed for this step.
- Alternative to steps 2-3: 2-Methylcitrate <=> (Z)-But-2-ene-1,2,3-tricarboxylate. 2-Methylcitrate <=> (Z)-But-2-ene-1,2,3-tricarboxylate + H2O (R04424, EC 4.2.1.79). Catalysed by 2-methylcitrate dehydratase: Rahaq2_1919.
Step 4: (Z)-But-2-ene-1,2,3-tricarboxylate <=> (2S,3R)-3-Hydroxybutane-1,2,3-tricarboxylate. (2S,3R)-3-Hydroxybutane-1,2,3-tricarboxylate <=> (Z)-But-2-ene-1,2,3-tricarboxylate + H2O (R04425, EC 4.2.1.99). Catalysed by aconitate hydratase 2 / 2-methylisocitrate dehydratase: Rahaq2_3786; aconitate hydratase A / 2-methylisocitrate dehydratase: Rahaq2_2074.
Step 5: (2S,3R)-3-Hydroxybutane-1,2,3-tricarboxylate <=> Succinate. (2S,3R)-3-Hydroxybutane-1,2,3-tricarboxylate <=> Pyruvate + Succinate (R00409, EC 4.1.3.30). Catalysed by isocitrate/methylisocitrate lyase: Rahaq2_4218.
Step 6: Succinate <=> Fumarate. Reaction R02164 (Rahaq2_3182, Rahaq2_3181, Rahaq2_3184, Rahaq2_3183, Rahaq2_0440, Rahaq2_0439, Rahaq2_0438, Rahaq2_0437), as in step 8 of module M00009.
Step 7: Fumarate <=> (S)-Malate. Reaction R01082 (Rahaq2_4904, Rahaq2_2324, Rahaq2_0031), as in step 9 of module M00009.
Step 8: (S)-Malate <=> Oxaloacetate. Reaction R00342 (Rahaq2_0492), as in step 10 of module M00009. Alternatively: Reaction R00361 (Rahaq2_0150, Rahaq2_0160), as in step 10 of module M00009.

## Purine degradation, xanthine => urea (module M00546, partly present)
Step 1: Xanthine <=> Urate. Reaction R02103 (Rahaq2_1048, Rahaq2_1049, Rahaq2_2312, Rahaq2_2313, Rahaq2_1050), as in step 7 of module M00958.
Step 2: Urate <=> 5-Hydroxyisourate. Urate + NADH + H+ + Oxygen <=> 5-Hydroxyisourate + NAD+ + H2O (R09514, EC 1.14.13.113). Catalysed by FAD-dependent urate hydroxylase: Rahaq2_4162.
Step 3: 5-Hydroxyisourate <=> 5-Hydroxy-2-oxo-4-ureido-2,5-dihydro-1H-imidazole-5-carboxylate. 5-Hydroxyisourate + H2O <=> 5-Hydroxy-2-oxo-4-ureido-2,5-dihydro-1H-imidazole-5-carboxylate (R06601, EC 3.5.2.17). Catalysed by 5-hydroxyisourate hydrolase: Rahaq2_1008.
Step 4: 5-Hydroxy-2-oxo-4-ureido-2,5-dihydro-1H-imidazole-5-carboxylate <=> (S)-Allantoin. 5-Hydroxy-2-oxo-4-ureido-2,5-dihydro-1H-imidazole-5-carboxylate <=> (S)-Allantoin + CO2 (R06604, EC 4.1.1.97). Catalysed by 2-oxo-4-hydroxy-4-carboxy-5-ureidoimidazoline decarboxylase: Rahaq2_1007.
Step 5: (S)-Allantoin <=> Allantoate. (S)-Allantoin + H2O <=> Allantoate (R02425, EC 3.5.2.5). Catalysed by allantoinase: Rahaq2_0315; allantoinase: Rahaq2_0994.
Step 6: Allantoate <=> Urea. Reaction R02422. No gene is listed for this step.

## GABA (gamma-Aminobutyrate) shunt (module M00027, partly present)
Step 1: L-Glutamate <=> 4-Aminobutanoate. Reaction R00261. No gene is listed for this step.
Step 2: 4-Aminobutanoate <=> Succinate semialdehyde. 4-Aminobutanoate + 2-Oxoglutarate <=> Succinate semialdehyde + L-Glutamate (R01648, EC 2.6.1.19). Catalysed by 4-aminobutyrate aminotransferase: Rahaq2_4710.
Step 3: Succinate semialdehyde <=> Succinate. Succinate semialdehyde + NAD+ + H2O <=> Succinate + NADH + H+ (R00713, EC 1.2.1.16, 1.2.1.24). Catalysed by succinate-semialdehyde dehydrogenase / glutarate-semialdehyde dehydrogenase: Rahaq2_2732, Rahaq2_3091, Rahaq2_4104; succinate-semialdehyde dehydrogenase: Rahaq2_4729, Rahaq2_5060. Alternatively: Succinate semialdehyde + NADP+ + H2O <=> Succinate + NADPH + H+ (R00714, EC 1.2.1.16, 1.2.1.79). Catalysed by succinate-semialdehyde dehydrogenase / glutarate-semialdehyde dehydrogenase: Rahaq2_2732, Rahaq2_3091, Rahaq2_4104; succinate-semialdehyde dehydrogenase: Rahaq2_4729, Rahaq2_5060.

## GABA biosynthesis, prokaryotes, putrescine => GABA (module M00136, partly present)
Step 1: Putrescine <=> gamma-L-Glutamylputrescine. ATP + L-Glutamate + Putrescine <=> ADP + Orthophosphate + gamma-L-Glutamylputrescine (R07414, EC 6.3.1.11). Catalysed by gamma-glutamylputrescine synthase: Rahaq2_1642.
Step 2: gamma-L-Glutamylputrescine <=> gamma-Glutamyl-gamma-aminobutyraldehyde. gamma-L-Glutamylputrescine + H2O + Oxygen <=> gamma-Glutamyl-gamma-aminobutyraldehyde + Ammonia + Hydrogen peroxide (R07415, EC 1.4.3.-). Catalysed by gamma-glutamylputrescine oxidase: Rahaq2_1639.
Step 3: gamma-Glutamyl-gamma-aminobutyraldehyde <=> 4-(L-gamma-Glutamylamino)butanoate. Reaction R07417 or R07418. No gene is listed for this step.
Step 4: 4-(L-gamma-Glutamylamino)butanoate <=> 4-Aminobutanoate. 4-(L-gamma-Glutamylamino)butanoate + H2O <=> 4-Aminobutanoate + L-Glutamate (R07419, EC 3.5.1.94). Catalysed by gamma-glutamyl-gamma-aminobutyrate hydrolase: Rahaq2_1641.

## C1-unit interconversion, prokaryotes (module M00140, partly present)
Step 1: Tetrahydrofolate <=> 5,10-Methylenetetrahydrofolate. 5,10-Methylenetetrahydrofolate + Glycine + H2O <=> Tetrahydrofolate + L-Serine (R00945, EC 2.1.2.1). Catalysed by glycine hydroxymethyltransferase: Rahaq2_1097.
Step 2: 5,10-Methylenetetrahydrofolate <=> 5,10-Methenyltetrahydrofolate. 5,10-Methylenetetrahydrofolate + NADP+ <=> 5,10-Methenyltetrahydrofolate + NADPH (R01220, EC 1.5.1.5). Catalysed by methylenetetrahydrofolate dehydrogenase (NADP+) / methenyltetrahydrofolate cyclohydrolase: Rahaq2_3281.
Step 3: 5,10-Methenyltetrahydrofolate <=> 10-Formyltetrahydrofolate. 5,10-Methenyltetrahydrofolate + H2O <=> 10-Formyltetrahydrofolate + H+ (R01655, EC 3.5.4.9). Catalysed by methylenetetrahydrofolate dehydrogenase (NADP+) / methenyltetrahydrofolate cyclohydrolase: Rahaq2_3281.
Step 4: 10-Formyltetrahydrofolate <=> Tetrahydrofolate. Reaction R00943. No gene is listed for this step.

## Isoleucine biosynthesis, pyruvate => 2-oxobutanoate (module M00535, partly present)
Step 1: Pyruvate <=> (R)-2-Methylmalate. Reaction R07399. No gene is listed for this step.
Step 2: (R)-2-Methylmalate <=> 2-Methylmaleate. (R)-2-Methylmalate <=> 2-Methylmaleate + H2O (R03896, EC 4.2.1.35). Catalysed by 3-isopropylmalate/(R)-2-methylmalate dehydratase large subunit: Rahaq2_3843; 3-isopropylmalate/(R)-2-methylmalate dehydratase small subunit: Rahaq2_3844.
Step 3: 2-Methylmaleate <=> D-erythro-3-Methylmalate. 2-Methylmaleate + H2O <=> D-erythro-3-Methylmalate (R03898, EC 4.2.1.35). Catalysed by 3-isopropylmalate/(R)-2-methylmalate dehydratase large subunit: Rahaq2_3843; 3-isopropylmalate/(R)-2-methylmalate dehydratase small subunit: Rahaq2_3844.
Step 4: D-erythro-3-Methylmalate <=> 2-Oxobutanoate. 2-Oxobutanoate + CO2 + NADH + H+ <=> D-erythro-3-Methylmalate + NAD+ (R00994, EC 1.1.1.85). Catalysed by 3-isopropylmalate dehydrogenase: Rahaq2_3842.

## Cysteine biosynthesis, methionine => cysteine (module M00609, partly present)
Step 1: L-Methionine <=> S-Adenosyl-L-methionine. Reaction R00177 (Rahaq2_3611), as in step 1 of module M00034.
Step 2: S-Adenosyl-L-methionine <=> S-Adenosyl-L-homocysteine. Reaction R10404. No gene is listed for this step.
Step 3: S-Adenosyl-L-homocysteine <=> S-Ribosyl-L-homocysteine. S-Adenosyl-L-homocysteine + H2O <=> S-Ribosyl-L-homocysteine + Adenine (R00194, EC 3.2.2.9). Catalysed by adenosylhomocysteine nucleosidase: Rahaq2_3731.
Step 4: S-Ribosyl-L-homocysteine <=> L-Homocysteine. S-Ribosyl-L-homocysteine <=> (S)-4,5-Dihydroxypentane-2,3-dione + L-Homocysteine (R01291, EC 4.4.1.21). Catalysed by S-ribosylhomocysteine lyase: Rahaq2_0730.
Step 5: L-Homocysteine <=> L-Cystathionine. Reaction R10305. No gene is listed for this step.
Step 6: L-Cystathionine <=> L-Cysteine. Reaction R01001. No gene is listed for this step.

## GDP-DDmanHep biosynthesis, sedoheptulose-7P => GDP-DDmanHep (module M01028, partly present)
Step 1: Sedoheptulose 7-phosphate <=> D-glycero-alpha-D-manno-Heptose 7-phosphate (R09769, EC 5.3.1.28). Catalysed by D-sedoheptulose 7-phosphate isomerase: Rahaq2_1026.
Step 2: D-glycero-alpha-D-manno-Heptose 7-phosphate <=> D-glycero-alpha-D-manno-Heptose 1,7-bisphosphate. Reaction R09770. No gene is listed for this step.
Step 3: D-glycero-alpha-D-manno-Heptose 1,7-bisphosphate <=> D-glycero-alpha-D-manno-Heptose 1-phosphate. D-glycero-alpha-D-manno-Heptose 1,7-bisphosphate + H2O <=> D-glycero-alpha-D-manno-Heptose 1-phosphate + Orthophosphate (R09771, EC 3.1.3.83). Catalysed by D-glycero-D-manno-heptose 1,7-bisphosphate phosphatase: Rahaq2_0958.
Step 4: D-glycero-alpha-D-manno-Heptose 1-phosphate <=> GDP-D-glycero-alpha-D-manno-heptose. Reaction R09772. No gene is listed for this step.

## Further reactions
- 3-Hydroxypropionyl-CoA <=> Propenoyl-CoA. 3-Hydroxypropionyl-CoA <=> Propenoyl-CoA + H2O (R03045, EC 4.2.1.17). Catalysed by 3-hydroxyacyl-CoA dehydrogenase / enoyl-CoA hydratase / 3-hydroxybutyryl-CoA epimerase: Rahaq2_1281; 3-hydroxyacyl-CoA dehydrogenase / enoyl-CoA hydratase / 3-hydroxybutyryl-CoA epimerase / enoyl-CoA isomerase: Rahaq2_4267.
- Propenoyl-CoA <=> Propanoyl-CoA. Propanoyl-CoA + NADP+ <=> Propenoyl-CoA + NADPH + H+ (R00919, EC 1.3.1.-). Catalysed by acrylyl-CoA reductase (NADPH): Rahaq2_1911.
- 2-Hydroxymuconate <=> gamma-Oxalocrotonate (R03966, EC 5.3.2.6). Catalysed by 4-oxalocrotonate tautomerase: Rahaq2_0135, Rahaq2_0176.
- Acetaldehyde <=> Acetyl-CoA. Acetaldehyde + CoA + NAD+ <=> Acetyl-CoA + NADH + H+ (R00228, EC 1.2.1.10). Catalysed by acetaldehyde dehydrogenase / alcohol dehydrogenase: Rahaq2_2033.
- 2-Hydroxy-5-methyl-cis,cis-muconate <=> 2-Oxo-5-methyl-cis-muconate (R05389, EC 5.3.2.6). Catalysed by 4-oxalocrotonate tautomerase: Rahaq2_0135, Rahaq2_0176.
- 3-Oxo-OPC8-CoA <=> OPC6-CoA. OPC6-CoA + Acetyl-CoA <=> CoA + 3-Oxo-OPC8-CoA (R07891, EC 2.3.1.16). Catalysed by acetyl-CoA acyltransferase: Rahaq2_1280, Rahaq2_4268.
- 3-Oxo-OPC6-CoA <=> OPC4-CoA. OPC4-CoA + Acetyl-CoA <=> CoA + 3-Oxo-OPC6-CoA (R07895, EC 2.3.1.16). Catalysed by acetyl-CoA acyltransferase: Rahaq2_1280, Rahaq2_4268.
- 3-Oxo-OPC4-CoA <=> (+)-7-Isojasmonic acid CoA. (+)-7-Isojasmonic acid CoA + Acetyl-CoA <=> CoA + 3-Oxo-OPC4-CoA (R07899, EC 2.3.1.16). Catalysed by acetyl-CoA acyltransferase: Rahaq2_1280, Rahaq2_4268.
- 2-Oxoglutarate + Acetyl-CoA <=> (R)-2-Hydroxybutane-1,2,4-tricarboxylate. Acetyl-CoA + H2O + 2-Oxoglutarate <=> (R)-2-Hydroxybutane-1,2,4-tricarboxylate + CoA (R00271, EC 2.3.3.14). Catalysed by homocitrate synthase NifV: Rahaq2_5100.
- 2-Oxoglutarate <=> L-Glutamate. L-Glutamate + NADP+ + H2O <=> 2-Oxoglutarate + Ammonia + NADPH + H+ (R00248, EC 1.4.1.13, 1.4.1.4). Catalysed by glutamate dehydrogenase (NADP+): Rahaq2_0603; glutamate synthase (NADPH) large chain: Rahaq2_4058; glutamate synthase (NADPH) small chain: Rahaq2_4059.
- trans-Anhydromevalonate 5-phosphate <=> Isopentenyl phosphate. trans-Anhydromevalonate 5-phosphate <=> Isopentenyl phosphate + CO2 (R12895, EC 4.1.1.126). Catalysed by flavin prenyltransferase: Rahaq2_1309.
- 5-Oxopentanoate <=> Glutarate. 5-Oxopentanoate + NAD+ + H2O <=> Glutarate + NADH + H+ (R02401, EC 1.2.1.20). Catalysed by succinate-semialdehyde dehydrogenase / glutarate-semialdehyde dehydrogenase: Rahaq2_2732, Rahaq2_3091, Rahaq2_4104.
- L-Lysine <=> D-Lysine (R00460, EC 5.1.1.10). Catalysed by amino-acid racemase: Rahaq2_1206.
- (R)-2-Hydroxyglutarate <=> 2-Oxoglutarate (R13036, EC 1.1.-.-). Catalysed by (R)-2-hydroxyglutarate dehydrogenase: Rahaq2_2833.
- Hydroxypyruvate <=> D-Glycerate. D-Glycerate + NAD+ <=> Hydroxypyruvate + NADH + H+ (R01388, EC 1.1.1.81). Catalysed by glyoxylate/hydroxypyruvate/2-ketogluconate reductase: Rahaq2_0014; glyoxylate/hydroxypyruvate reductase: Rahaq2_1772.
- D-Glycerate <=> 2-Phospho-D-glycerate. D-Glycerate + ATP <=> 2-Phospho-D-glycerate + ADP (R08572, EC 2.7.1.165). Catalysed by glycerate 2-kinase: Rahaq2_0676.
- 2-Phosphoglycolate <=> Glycolate. 2-Phosphoglycolate + H2O <=> Glycolate + Orthophosphate (R01334, EC 3.1.3.18). Catalysed by phosphoglycolate phosphatase: Rahaq2_0292.
- Hydroxypyruvate <=> D-Glycerate. D-Glycerate + NADP+ <=> Hydroxypyruvate + NADPH + H+ (R01392, EC 1.1.1.79, 1.1.1.81). Catalysed by glyoxylate/hydroxypyruvate/2-ketogluconate reductase: Rahaq2_0014; glyoxylate/hydroxypyruvate reductase: Rahaq2_1772.
- Uridine <=> alpha-D-Ribose 1-phosphate. Uridine + Orthophosphate <=> Uracil + alpha-D-Ribose 1-phosphate (R01876, EC 2.4.2.2, 2.4.2.3). Catalysed by uridine phosphorylase: Rahaq2_4282; purine/pyrimidine-nucleoside phosphorylase: Rahaq2_3481.
- D-Xylulose <=> D-Xylulose 5-phosphate. ATP + D-Xylulose <=> ADP + D-Xylulose 5-phosphate (R01639, EC 2.7.1.17). Catalysed by xylulokinase: Rahaq2_1985, Rahaq2_2593.
- 4-Methylbenzyl alcohol <=> p-Tolualdehyde. 4-Methylbenzyl alcohol + NAD+ <=> p-Tolualdehyde + NADH + H+ (R05282, EC 1.1.1.90). Catalysed by aryl-alcohol dehydrogenase: Rahaq2_3077.
- 2-Methylbenzyl alcohol <=> 2-Methylbenzaldehyde. 2-Methylbenzyl alcohol + NAD+ <=> 2-Methylbenzaldehyde + NADH + H+ (R05348, EC 1.1.1.90). Catalysed by aryl-alcohol dehydrogenase: Rahaq2_3077.
- 3-Methylbenzyl alcohol <=> 3-Methylbenzaldehyde. 3-Methylbenzyl alcohol + NAD+ <=> 3-Methylbenzaldehyde + NADH + H+ (R05347, EC 1.1.1.90). Catalysed by aryl-alcohol dehydrogenase: Rahaq2_3077.
- 5-Carboxy-2-pentenoyl-CoA <=> (3S)-3-Hydroxyadipyl-CoA. 5-Carboxy-2-pentenoyl-CoA + H2O <=> (3S)-3-Hydroxyadipyl-CoA (R06942, EC 4.2.1.17). Catalysed by 3-hydroxyacyl-CoA dehydrogenase / enoyl-CoA hydratase / 3-hydroxybutyryl-CoA epimerase: Rahaq2_1281; 3-hydroxyacyl-CoA dehydrogenase / enoyl-CoA hydratase / 3-hydroxybutyryl-CoA epimerase / enoyl-CoA isomerase: Rahaq2_4267.
- (3S)-3-Hydroxyadipyl-CoA <=> 3-Oxoadipyl-CoA. (3S)-3-Hydroxyadipyl-CoA + NAD+ <=> 3-Oxoadipyl-CoA + NADH + H+ (R06941, EC 1.1.1.157, 1.1.1.35). Catalysed by 3-hydroxybutyryl-CoA dehydrogenase: Rahaq2_2101; 3-hydroxyacyl-CoA dehydrogenase / enoyl-CoA hydratase / 3-hydroxybutyryl-CoA epimerase: Rahaq2_1281; 3-hydroxyacyl-CoA dehydrogenase / enoyl-CoA hydratase / 3-hydroxybutyryl-CoA epimerase / enoyl-CoA isomerase: Rahaq2_4267.
- 3-Oxoadipyl-CoA <=> Succinyl-CoA. Succinyl-CoA + Acetyl-CoA <=> CoA + 3-Oxoadipyl-CoA (R00829, EC 2.3.1.16). Catalysed by acetyl-CoA acyltransferase: Rahaq2_1280, Rahaq2_4268.
- Coproporphyrin III <=> Fe-coproporphyrin III. Fe-coproporphyrin III + 2 H+ <=> Coproporphyrin III + Fe2+ (R11329, EC 4.99.1.9). Catalysed by protoporphyrin/coproporphyrin ferrochelatase: Rahaq2_3384.
- L-Leucine <=> 4-Methyl-2-oxopentanoate. L-Leucine + 2-Oxoglutarate <=> 4-Methyl-2-oxopentanoate + L-Glutamate (R01090, EC 2.6.1.42). Catalysed by branched-chain amino acid aminotransferase: Rahaq2_4386.
- Oxaloacetate <=> L-Aspartate. L-Aspartate + 2-Oxoglutarate <=> Oxaloacetate + L-Glutamate (R00355, EC 2.6.1.1). Catalysed by aspartate aminotransferase: Rahaq2_1584.
- Pyruvate <=> L-Alanine. L-Alanine + 2-Oxoglutarate <=> Pyruvate + L-Glutamate (R00258, EC 2.6.1.2). Catalysed by alanine-synthesizing transaminase: Rahaq2_1332.
- N-Acetyl-L-citrulline <=> L-Citrulline. N-Acetyl-L-citrulline + H2O <=> Acetate + L-Citrulline (R09107, EC 3.5.1.16). Catalysed by acetylornithine deacetylase: Rahaq2_2481, Rahaq2_4419.
- Anthraniloyl-CoA <=> 2-Methylquinolin-4-ol. Anthraniloyl-CoA + 2 Malonyl-CoA <=> 2-Methylquinolin-4-ol + 3 CO2 + 3 CoA (R12049, EC 2.3.1.-). Catalysed by acyl carrier protein: Rahaq2_0064, Rahaq2_0966, Rahaq2_0967.
- Indoleglycerol phosphate <=> Indole. Indoleglycerol phosphate <=> Indole + D-Glyceraldehyde 3-phosphate (R02340, EC 4.2.1.20). Catalysed by tryptophan synthase alpha chain: Rahaq2_2054; tryptophan synthase beta chain: Rahaq2_2055.
- Nitrogen <=> Ammonia. 16 ATP + Nitrogen + 8 Reduced ferredoxin + 8 H+ + 16 H2O <=> 16 Orthophosphate + 16 ADP + 8 Oxidized ferredoxin + 2 Ammonia + Hydrogen (R05185, EC 1.18.6.1). Catalysed by nitrogenase molybdenum-iron protein alpha chain: Rahaq2_5110; nitrogenase iron protein NifH: Rahaq2_5111; nitrogenase molybdenum-iron protein beta chain: Rahaq2_5109.
- Acetate <=> Acetyl-CoA. ATP + Acetate + CoA <=> AMP + Diphosphate + Acetyl-CoA (R00235, EC 6.2.1.1). Catalysed by acetyl-CoA synthetase: Rahaq2_0411.
- CO2 <=> Formate. CO2 + Hydrogen <=> Formate (R12754, EC 1.17.98.5). Catalysed by formate dehydrogenase (hydrogenase) / hydrogen-dependent carbon dioxide reductase: Rahaq2_1226.
- 5,10-Methylenetetrahydrofolate <=> 5-Methyltetrahydrofolate. 5-Methyltetrahydrofolate + NAD+ <=> 5,10-Methylenetetrahydrofolate + NADH + H+ (R07168, EC 1.5.1.54). Catalysed by methylenetetrahydrofolate reductase (NADH): Rahaq2_4421.
- L-Lysine <=> Cadaverine. L-Lysine <=> Cadaverine + CO2 (R00462, EC 4.1.1.18). Catalysed by lysine decarboxylase: Rahaq2_0943; lysine decarboxylase: Rahaq2_2140.
- Thiamin monophosphate <=> Thiamine. Thiamin monophosphate + H2O <=> Thiamine + Orthophosphate (R02135, EC 3.1.3.1, 3.1.3.100). Catalysed by alkaline phosphatase: Rahaq2_2089; ribosome biogenesis GTPase / thiamine phosphate phosphatase: Rahaq2_0444.
- UDP-N-acetyl-alpha-D-glucosamine <=> UDP-2-acetamido-4-dehydro-2,6-dideoxyglucose. UDP-N-acetyl-alpha-D-glucosamine <=> UDP-2-acetamido-4-dehydro-2,6-dideoxyglucose + H2O (R10266, EC 4.2.1.135). Catalysed by UDP-N-acetylglucosamine 4,6-dehydratase: Rahaq2_0604.
- L-Threonine <=> 2-Oxobutanoate. L-Threonine <=> 2-Oxobutanoate + Ammonia (R00996, EC 4.3.1.19). Catalysed by threonine dehydratase: Rahaq2_4384.
- 7,8-Dihydroneopterin 3'-triphosphate <=> 6-Pyruvoyltetrahydropterin. 7,8-Dihydroneopterin 3'-triphosphate <=> 6-Pyruvoyltetrahydropterin + Triphosphate (R04286, EC 4.2.3.12). Catalysed by 6-pyruvoyltetrahydropterin/6-carboxytetrahydropterin synthase: Rahaq2_0685.
- Ammonia <=> L-Glutamine. ATP + L-Glutamate + Ammonia <=> ADP + Orthophosphate + L-Glutamine (R00253, EC 6.3.1.2). Catalysed by glutamine synthetase: Rahaq2_4503.
- (2R)-O-Phospho-3-sulfolactate <=> (2R)-3-Sulfolactate. (2R)-O-Phospho-3-sulfolactate + H2O <=> (2R)-3-Sulfolactate + Orthophosphate (R05789, EC 3.1.3.71). Catalysed by 2-phosphosulfolactate phosphatase: Rahaq2_4949.
- (2R)-3-Sulfolactate <=> 3-Sulfopyruvate. (2R)-3-Sulfolactate + NAD+ <=> 3-Sulfopyruvate + NADH + H+ (R07136, EC 1.1.1.37). Catalysed by malate dehydrogenase: Rahaq2_0492.
- L-Aspartate 4-semialdehyde <=> L-2,4-Diaminobutanoate. L-Glutamate + L-Aspartate 4-semialdehyde <=> 2-Oxoglutarate + L-2,4-Diaminobutanoate (R06977, EC 2.6.1.76). Catalysed by diaminobutyrate-2-oxoglutarate transaminase: Rahaq2_4836.
- O-Phospho-L-homoserine <=> L-Threonine. O-Phospho-L-homoserine + H2O <=> L-Threonine + Orthophosphate (R01466, EC 4.2.3.1). Catalysed by threonine synthase: Rahaq2_3893.
- Reduced FMN <=> FMN. Reduced FMN + NAD+ <=> FMN + NADH + H+ (R05705, EC 1.5.1.41). Catalysed by NAD(P)H-flavin reductase: Rahaq2_4269.
- 1-Dephospho-KDO2-lipid A <=> 1-PEtN-KDO2-lipid A. Phosphatidylethanolamine + 1-Dephospho-KDO2-lipid A <=> Diacylglycerol + 1-PEtN-KDO2-lipid A (R12202, EC 2.7.8.43). Catalysed by lipid A ethanolaminephosphotransferase: Rahaq2_2643.
- L-Serine <=> Pyruvate. L-Serine <=> Pyruvate + Ammonia (R00220, EC 4.3.1.17, 4.3.1.19). Catalysed by L-serine dehydratase: Rahaq2_2919, Rahaq2_3953; threonine dehydratase: Rahaq2_4384.
- 8-Amino-7-(carboxyamino)nonanoate <=> Dethiobiotin. 8-Amino-7-(carboxyamino)nonanoate + ATP <=> Dethiobiotin + ADP + Orthophosphate (R12934, EC 6.3.3.3). Catalysed by dethiobiotin synthetase: Rahaq2_2438, Rahaq2_3121.
- Decaprenol phosphate + UDP-N-acetyl-D-glucosamine <=> GlcNAc-pyrophosphoryldecaprenol. UDP-N-acetyl-D-glucosamine + Decaprenol phosphate <=> UMP + GlcNAc-pyrophosphoryldecaprenol (R12075, EC 2.7.8.35). Catalysed by UDP-GlcNAc:undecaprenyl-phosphate/decaprenyl-phosphate GlcNAc-1-phosphate transferase: Rahaq2_3651, Rahaq2_4375.
- S-Adenosyl-L-methionine <=> S-Adenosyl-L-homocysteine. S-Adenosyl-L-methionine + DNA cytosine <=> S-Adenosyl-L-homocysteine + 5-Methylcytosine in DNA (R04858, EC 2.1.1.37). Catalysed by DNA (cytosine-5)-methyltransferase 1: Rahaq2_3332, Rahaq2_3962.
- 1D-myo-Inositol 3-phosphate <=> myo-Inositol. 1D-myo-Inositol 3-phosphate + H2O <=> myo-Inositol + Orthophosphate (R01187, EC 3.1.3.25). Catalysed by myo-inositol-1(or 4)-monophosphatase: Rahaq2_1102, Rahaq2_4146.
- Glycerone <=> Glycerone phosphate. ATP + Glycerone <=> ADP + Glycerone phosphate (R01011, EC 2.7.1.29). Catalysed by glycerone kinase: Rahaq2_3952.
- L-Arginine <=> Agmatine. L-Arginine <=> Agmatine + CO2 (R00566, EC 4.1.1.19). Catalysed by arginine decarboxylase: Rahaq2_3610.
- D-arabino-Hex-3-ulose 6-phosphate <=> D-Fructose 6-phosphate (R05339, EC 5.3.1.27). Catalysed by 6-phospho-3-hexuloisomerase: Rahaq2_1981.
- 6-Phospho-D-gluconate <=> 2-Dehydro-3-deoxy-6-phospho-D-gluconate. 6-Phospho-D-gluconate <=> 2-Dehydro-3-deoxy-6-phospho-D-gluconate + H2O (R02036, EC 4.2.1.12). Catalysed by phosphogluconate dehydratase: Rahaq2_2108.
- (S)-Malate <=> Pyruvate + CO2. (S)-Malate + NADP+ <=> Pyruvate + CO2 + NADPH + H+ (R00216, EC 1.1.1.40). Catalysed by malate dehydrogenase (oxaloacetate-decarboxylating)(NADP+): Rahaq2_1157.
- 2-Oxo-2,3-dihydrofuran-5-acetate <=> 3-Oxoadipate. 2-Oxo-2,3-dihydrofuran-5-acetate + H2O <=> 3-Oxoadipate (R02991, EC 3.1.1.24). Catalysed by 3-oxoadipate enol-lactonase: Rahaq2_1913.
- sn-Glycerol 3-phosphate <=> 1-Acyl-sn-glycerol 3-phosphate. sn-Glycerol 3-phosphate + Acyl-CoA <=> 1-Acyl-sn-glycerol 3-phosphate + CoA (R00851, EC 2.3.1.15). Catalysed by glycerol-3-phosphate O-acyltransferase: Rahaq2_4198.
- 1-Acyl-sn-glycerol 3-phosphate <=> Phosphatidate. Phosphatidate + CoA <=> 1-Acyl-sn-glycerol 3-phosphate + Acyl-CoA (R02241, EC 2.3.1.51). Catalysed by 1-acyl-sn-glycerol-3-phosphate acyltransferase: Rahaq2_0660.
- (S)-1-Pyrroline-5-carboxylate <=> L-Proline. L-Proline + NAD+ <=> (S)-1-Pyrroline-5-carboxylate + NADH + H+ (R01248, EC 1.5.1.2). Catalysed by pyrroline-5-carboxylate reductase: Rahaq2_3628.
- L-Lysine <=> N6-Hydroxy-L-lysine. L-Lysine + Oxygen + NADPH + H+ <=> N6-Hydroxy-L-lysine + NADP+ + H2O (R00448, EC 1.14.13.59). Catalysed by lysine N6-hydroxylase: Rahaq2_3554.
- 1,6-Anhydro-N-acetyl-beta-muramate <=> N-Acetylmuramic acid 6-phosphate. ATP + 1,6-Anhydro-N-acetyl-beta-muramate + H2O <=> ADP + N-Acetylmuramic acid 6-phosphate (R12755, EC 2.7.1.170). Catalysed by anhydro-N-acetylmuramic acid kinase: Rahaq2_2801.
- Prephenate <=> L-Arogenate. Oxaloacetate + L-Arogenate <=> L-Aspartate + Prephenate (R01731, EC 2.6.1.57). Catalysed by aromatic-amino-acid transaminase: Rahaq2_4184.
- Benzyl alcohol <=> Benzaldehyde. Benzyl alcohol + NAD+ <=> Benzaldehyde + NADH + H+ (R01763, EC 1.1.1.90). Catalysed by aryl-alcohol dehydrogenase: Rahaq2_3077.
- Pectin <=> Pectate. Pectin + n H2O <=> n Methanol + Pectate (R02362, EC 3.1.1.11). Catalysed by pectinesterase: Rahaq2_3135.
- L-Ornithine <=> D-Ornithine (R00672, EC 5.1.1.10). Catalysed by amino-acid racemase: Rahaq2_1206.
- L-Arogenate <=> L-Phenylalanine. L-Arogenate <=> L-Phenylalanine + H2O + CO2 (R00691, EC 4.2.1.51, 4.2.1.91). Catalysed by cyclohexadienyl dehydratase: Rahaq2_4188; chorismate mutase / prephenate dehydratase: Rahaq2_0763.
- L-Ornithine <=> Putrescine. L-Ornithine <=> Putrescine + CO2 (R00670, EC 4.1.1.17). Catalysed by ornithine decarboxylase: Rahaq2_3652, Rahaq2_3721.
- Nitrate <=> Nitrite. Nitrate + Hydroquinone <=> Nitrite + Quinone + H2O (R09497, EC 1.7.5.1). Catalysed by nitrate reductase / nitrite oxidoreductase, alpha subunit: Rahaq2_2506; nitrate reductase / nitrite oxidoreductase, beta subunit: Rahaq2_2505; nitrate reductase gamma subunit: Rahaq2_2503.
- UDP-glucuronate <=> UDP-D-galacturonate (R01385, EC 5.1.3.6). Catalysed by UDP-glucuronate 4-epimerase: Rahaq2_2030.
- Hexadecanoic acid <=> Palmitoyl-CoA. ATP + Hexadecanoic acid + CoA <=> AMP + Palmitoyl-CoA + Diphosphate (R01280, EC 6.2.1.3). Catalysed by long-chain-fatty-acid---CoA ligase: Rahaq2_2149, Rahaq2_3839.
- Ubiquinone + NADH + H+ => Ubiquinol + NAD+. Ubiquinone + NADH + H+ + 4 H+ <=> Ubiquinol + NAD+ + 4 H+ (R11945, EC 7.1.1.2). Catalysed by NADH-quinone oxidoreductase subunit A: Rahaq2_1334; NADH-quinone oxidoreductase subunit B: Rahaq2_1335; NADH-quinone oxidoreductase subunit E: Rahaq2_1337; NADH-quinone oxidoreductase subunit F: Rahaq2_1338; NADH-quinone oxidoreductase subunit G: Rahaq2_1339; NADH-quinone oxidoreductase subunit H: Rahaq2_1340; NADH-quinone oxidoreductase subunit I: Rahaq2_1341; NADH-quinone oxidoreductase subunit J: Rahaq2_1342; NADH-quinone oxidoreductase subunit K: Rahaq2_1343; NADH-quinone oxidoreductase subunit L: Rahaq2_1344; NADH-quinone oxidoreductase subunit M: Rahaq2_1345; NADH-quinone oxidoreductase subunit N: Rahaq2_1346; NADH-quinone oxidoreductase subunit C/D: Rahaq2_1336.
- D-Ribose 5-phosphate <=> 5-Phospho-alpha-D-ribose 1-diphosphate. ATP + D-Ribose 5-phosphate <=> AMP + 5-Phospho-alpha-D-ribose 1-diphosphate (R01049, EC 2.7.6.1). Catalysed by ribose-phosphate pyrophosphokinase: Rahaq2_2382.
- 2-Oxoadipate <=> Glutaryl-CoA. 2-Oxoadipate + CoA + NAD+ <=> Glutaryl-CoA + CO2 + NADH + H+ (R01933, EC 1.2.1.-). Catalysed by dihydrolipoyl dehydrogenase: Rahaq2_3799; 2-oxoglutarate dehydrogenase E2 component (dihydrolipoamide succinyltransferase): Rahaq2_3179.
